One subsystem of bin2.mdl (vicru93/Community-scale-metabolic-modelling-in-AD), a genome-scale metabolic model of an organism or community that the file does not name: 10 reactions and 36 genes.
The model file names no subsystems; reactions are grouped by the subsystem or pathway that their identifiers have in BiGG, VMH, KEGG or MetaCyc, so a group may be only a fragment of its pathway.

- ATP + D-Ribose → ADP + H+ + ribose-5-phosphate in the cytosol. ATP:D-ribose 5-phosphotransferase (EC 2.7.1.15), encoded by bin2_IDBA_re-assembly_contigs.fa_assembly.RAST.CDS.2751 and bin2_IDBA_re-assembly_contigs.fa_assembly.RAST.CDS.2751_mRNA. Rhea 13698, 13700; KEGG R01051; MetaNetX MNXR140148, MNXR106804.
- ribose-5-phosphate ⇌ D-Ribulose5-phosphate in the cytosol. D-ribose-5-phosphate aldose-ketose-isomerase (EC 5.3.1.6), encoded by bin2_IDBA_re-assembly_contigs.fa_assembly.RAST.CDS.1131_mRNA and bin2_IDBA_re-assembly_contigs.fa_assembly.RAST.CDS.1131. Rhea 14660; KEGG R01056; MetaNetX MNXR106809.
- D-Ribulose5-phosphate ⇌ D-Xylulose5-phosphate in the cytosol. D-Ribulose-5-phosphate 3-epimerase (EC 5.1.3.1), encoded by bin2_IDBA_re-assembly_contigs.fa_assembly.RAST.CDS.461_mRNA and bin2_IDBA_re-assembly_contigs.fa_assembly.RAST.CDS.461. Rhea 13680; KEGG R01529; MetaNetX MNXR104083.
- Glyceraldehyde3-phosphate + Sedoheptulose7-phosphate ⇌ ribose-5-phosphate + D-Xylulose5-phosphate in the cytosol. Sedoheptulose-7-phosphate:D-glyceraldehyde-3-phosphate glycolaldehyde transferase (EC 2.2.1.1), encoded by (bin2_IDBA_re-assembly_contigs.fa_assembly.RAST.CDS.588 and bin2_IDBA_re-assembly_contigs.fa_assembly.RAST.CDS.1396 and bin2_IDBA_re-assembly_contigs.fa_assembly.RAST.CDS.2498 and bin2_IDBA_re-assembly_contigs.fa_assembly.RAST.CDS.2498_mRNA and bin2_IDBA_re-assembly_contigs.fa_assembly.RAST.CDS.1396_mRNA and bin2_IDBA_re-assembly_contigs.fa_assembly.RAST.CDS.1137 and bin2_IDBA_re-assembly_contigs.fa_assembly.RAST.CDS.588_mRNA and bin2_IDBA_re-assembly_contigs.fa_assembly.RAST.CDS.1137_mRNA) or (bin2_IDBA_re-assembly_contigs.fa_assembly.RAST.CDS.2242_mRNA and bin2_IDBA_re-assembly_contigs.fa_assembly.RAST.CDS.1397_mRNA and bin2_IDBA_re-assembly_contigs.fa_assembly.RAST.CDS.587 and bin2_IDBA_re-assembly_contigs.fa_assembly.RAST.CDS.2242 and bin2_IDBA_re-assembly_contigs.fa_assembly.RAST.CDS.1136_mRNA and bin2_IDBA_re-assembly_contigs.fa_assembly.RAST.CDS.587_mRNA and bin2_IDBA_re-assembly_contigs.fa_assembly.RAST.CDS.2521_mRNA and bin2_IDBA_re-assembly_contigs.fa_assembly.RAST.CDS.1397 and bin2_IDBA_re-assembly_contigs.fa_assembly.RAST.CDS.2521 and bin2_IDBA_re-assembly_contigs.fa_assembly.RAST.CDS.1136). Rhea 10511; KEGG R01641; MetaNetX MNXR107105.
- ATP + ribose-5-phosphate ⇌ AMP + H+ + PRPP in the cytosol. ATP:D-ribose-5-phosphate diphosphotransferase (EC 2.7.6.1), encoded by bin2_IDBA_re-assembly_contigs.fa_assembly.RAST.CDS.1017 and bin2_IDBA_re-assembly_contigs.fa_assembly.RAST.CDS.2674_mRNA and bin2_IDBA_re-assembly_contigs.fa_assembly.RAST.CDS.1017_mRNA and bin2_IDBA_re-assembly_contigs.fa_assembly.RAST.CDS.2655_mRNA and bin2_IDBA_re-assembly_contigs.fa_assembly.RAST.CDS.2655 and bin2_IDBA_re-assembly_contigs.fa_assembly.RAST.CDS.2674. Rhea 15612; KEGG R01049; MetaNetX MNXR106802.
- Ribose 1-phosphate ⇌ ribose-5-phosphate in the cytosol. D-Ribose 1,5-phosphomutase (EC 5.4.2.7, 5.4.2.2), encoded by bin2_IDBA_re-assembly_contigs.fa_assembly.RAST.CDS.888_mRNA and bin2_IDBA_re-assembly_contigs.fa_assembly.RAST.CDS.888. Rhea 18796; KEGG R01057; MetaNetX MNXR106810.
- deoxyribose-1-phosphate ⇌ deoxyribose-5-phosphate in the cytosol. 2-Deoxy-D-ribose 1-phosphate 1,5-phosphomutase (EC 5.4.2.7), encoded by bin2_IDBA_re-assembly_contigs.fa_assembly.RAST.CDS.888_mRNA and bin2_IDBA_re-assembly_contigs.fa_assembly.RAST.CDS.888. KEGG R02749; MetaNetX MNXR141960, MNXR138715.
- deoxyribose-5-phosphate ⇌ Acetaldehyde + Glyceraldehyde3-phosphate in the cytosol. 2-deoxy-D-ribose-5-phosphate acetaldehyde-lyase (D-glyceraldehyde-3-phosphate-forming) (EC 4.1.2.4), encoded by bin2_IDBA_re-assembly_contigs.fa_assembly.RAST.CDS.2428_mRNA and bin2_IDBA_re-assembly_contigs.fa_assembly.RAST.CDS.2428. KEGG R01066; MetaNetX MNXR97787, MNXR141859.
- Glyceraldehyde3-phosphate + Sedoheptulose7-phosphate ⇌ D-fructose-6-phosphate + D-Erythrose4-phosphate in the cytosol. sedoheptulose-7-phosphate:D-glyceraldehyde-3-phosphate glyceronetransferase (EC 2.2.1.2), encoded by bin2_IDBA_re-assembly_contigs.fa_assembly.RAST.CDS.586 and bin2_IDBA_re-assembly_contigs.fa_assembly.RAST.CDS.586_mRNA. Rhea 17056; KEGG R08575, R01827; MetaNetX MNXR138846, MNXR104715.
- ADP + H+ + deoxyribose-5-phosphate ⇌ ATP + Thyminose in the cytosol. Deoxyribokinase (EC 2.7.1.15), encoded by bin2_IDBA_re-assembly_contigs.fa_assembly.RAST.CDS.2751 and bin2_IDBA_re-assembly_contigs.fa_assembly.RAST.CDS.2751_mRNA. Rhea 30874; KEGG R02750; MetaNetX MNXR126494, MNXR141961.

Genes: bin2_IDBA_re-assembly_contigs.fa_assembly.RAST.CDS.1131_mRNA, bin2_IDBA_re-assembly_contigs.fa_assembly.RAST.CDS.1131, bin2_IDBA_re-assembly_contigs.fa_assembly.RAST.CDS.2751, bin2_IDBA_re-assembly_contigs.fa_assembly.RAST.CDS.2751_mRNA, bin2_IDBA_re-assembly_contigs.fa_assembly.RAST.CDS.461_mRNA, bin2_IDBA_re-assembly_contigs.fa_assembly.RAST.CDS.461, bin2_IDBA_re-assembly_contigs.fa_assembly.RAST.CDS.586, bin2_IDBA_re-assembly_contigs.fa_assembly.RAST.CDS.586_mRNA, bin2_IDBA_re-assembly_contigs.fa_assembly.RAST.CDS.888_mRNA, bin2_IDBA_re-assembly_contigs.fa_assembly.RAST.CDS.888, bin2_IDBA_re-assembly_contigs.fa_assembly.RAST.CDS.2428_mRNA, bin2_IDBA_re-assembly_contigs.fa_assembly.RAST.CDS.2428, bin2_IDBA_re-assembly_contigs.fa_assembly.RAST.CDS.1017, bin2_IDBA_re-assembly_contigs.fa_assembly.RAST.CDS.2674_mRNA, bin2_IDBA_re-assembly_contigs.fa_assembly.RAST.CDS.1017_mRNA, bin2_IDBA_re-assembly_contigs.fa_assembly.RAST.CDS.2655_mRNA, bin2_IDBA_re-assembly_contigs.fa_assembly.RAST.CDS.2655, bin2_IDBA_re-assembly_contigs.fa_assembly.RAST.CDS.2674, bin2_IDBA_re-assembly_contigs.fa_assembly.RAST.CDS.588, bin2_IDBA_re-assembly_contigs.fa_assembly.RAST.CDS.1396, bin2_IDBA_re-assembly_contigs.fa_assembly.RAST.CDS.2498, bin2_IDBA_re-assembly_contigs.fa_assembly.RAST.CDS.2498_mRNA, bin2_IDBA_re-assembly_contigs.fa_assembly.RAST.CDS.1396_mRNA, bin2_IDBA_re-assembly_contigs.fa_assembly.RAST.CDS.1137, bin2_IDBA_re-assembly_contigs.fa_assembly.RAST.CDS.588_mRNA, bin2_IDBA_re-assembly_contigs.fa_assembly.RAST.CDS.1137_mRNA, bin2_IDBA_re-assembly_contigs.fa_assembly.RAST.CDS.2242_mRNA, bin2_IDBA_re-assembly_contigs.fa_assembly.RAST.CDS.1397_mRNA, bin2_IDBA_re-assembly_contigs.fa_assembly.RAST.CDS.587, bin2_IDBA_re-assembly_contigs.fa_assembly.RAST.CDS.2242, bin2_IDBA_re-assembly_contigs.fa_assembly.RAST.CDS.1136_mRNA, bin2_IDBA_re-assembly_contigs.fa_assembly.RAST.CDS.587_mRNA, bin2_IDBA_re-assembly_contigs.fa_assembly.RAST.CDS.2521_mRNA, bin2_IDBA_re-assembly_contigs.fa_assembly.RAST.CDS.1397, bin2_IDBA_re-assembly_contigs.fa_assembly.RAST.CDS.2521, bin2_IDBA_re-assembly_contigs.fa_assembly.RAST.CDS.1136

Subsystem: Pentose phosphate pathway